Cardiolipin Biosynthesis CL(14:1(9Z)/14:1(9Z)/18:1(11Z)/22:0) (PW010662)

Organism: Saccharomyces cerevisiae S288C
Source: YMDB

Reactions of these enzymes among the pathway's metabolites
1. PA(14:1(9Z)/14:1(9Z)) + Hydrogen Ion + Cytidine triphosphate => Pyrophosphate + CDP-DG(14:1(9Z)/14:1(9Z)); enzyme: Phosphatidate cytidylyltransferase (CDS1), Phosphatidate cytidylyltransferase, mitochondrial (TAM41)
2. CDP-DG(14:1(9Z)/14:1(9Z)) + Glycerol 3-phosphate => PGP(16:0/16:0) + Hydrogen Ion + Cytidine monophosphate; enzyme: CDP-diacylglycerol--glycerol-3-phosphate 3-phosphatidyltransferase (PGS1)
3. PGP(16:0/16:0) + water => phosphate + PG(16:0/16:0); enzyme: Phosphatidylglycerophosphatase GEP4, mitochondrial (GEP4)
4. PG(16:0/16:0) + CDP-DG(18:1(11Z)/22:0) => Cytidine monophosphate + Hydrogen Ion + CL(14:1(9Z)/14:1(9Z)/18:1(11Z)/22:0); enzyme: Cardiolipin synthase (CRD1)
5. CL(14:1(9Z)/14:1(9Z)/18:1(11Z)/22:0) => 1-MLCL(0:0/16:0/16:0/16:0); enzyme: Cld1p (N1P9W4)
6. 2-MLCL(16:0/16:0/16:0/0:0) => CL(14:1(9Z)/14:1(9Z)/18:1(11Z)/22:0); enzyme: Taz1p (N1NWI7)

Proteins
Probable 1-acyl-sn-glycerol-3-phosphate acyltransferase (SLC1, YDL052C, P33333); Glycerol-3-phosphate O-acyltransferase 1 (GPT1, YBL011W, P32784); Glycerol-3-phosphate O-acyltransferase 2 (GPT2, YKR067W, P36148); Lysophospholipid acyltransferase (ALE1, YOR175C, Q08548); CDP-diacylglycerol--glycerol-3-phosphate 3-phosphatidyltransferase (PGS1, YCL004W, P25578); Phosphatidate cytidylyltransferase (CDS1, YBR029C, P38221); Cardiolipin synthase (CRD1, YDL142C, Q07560); Lipase 5 (TGL5, YOR081C, Q12043); Lipase 4 (TGL4, YKR089C, P36165); Phosphatidylglycerophosphatase GEP4, mitochondrial (GEP4, YHR100C, P38812); Taz1p (N1NWI7); Cld1p (N1P9W4); Mitochondrial distribution and morphology protein 35 (MDM35, YKL053C-A, O60200); Mitochondrial distribution and morphology protein 10 (MDM10, YAL010C, P18409); Maintenance of mitochondrial morphology protein 1 (MMM1, YLL006W, P41800); Mitochondrial distribution and morphology protein 34 (MDM34, YGL219C, P53083); Phosphatidate cytidylyltransferase, mitochondrial (TAM41, YGR046W, P53230); Protein UPS1, mitochondrial (UPS1, YLR193C, Q05776); Lysophosphatidic acid:oleoyl-CoA acyltransferase 1 (LOA1, YPR139C, Q06508); Mitochondrial distribution and morphology protein 12 (MDM12, YOL009C, Q92328)

Metabolites
Coenzyme A; Glycerol 3-phosphate; Pyrophosphate; LPA(16:0/0:0); Cytidine triphosphate; Palmityl-CoA; Dihydroxyacetone phosphate; Cytidine monophosphate; NADPH; NADP; hexadec-2-enoyl-CoA; palmitoyl-CoA; hydron; water; phosphate; PA(16:0/16:1(9Z)); CL(14:1(9Z)/14:1(9Z)/18:1(11Z)/22:0); 1-MLCL(0:0/16:0/16:0/16:0); 2-MLCL(16:0/16:0/16:0/0:0); CDP-DG(14:1(9Z)/14:1(9Z)); CDP-DG(18:1(11Z)/22:0); PA(14:1(9Z)/14:1(9Z)); PGP(16:0/16:0); PG(16:0/16:0); Glycerone phosphate